Generated by homology with MetaCyc database (JunGeng/Microbiota-D3): inosine-5'-phosphate biosynthesis II
Organism: Acidaminococcus fermentans DSM 20731
5 reactions and 5 genes.

- IMP + H2O <-> 5-formamido-1-(5-phospho-D-ribosyl)-imidazole-4-carboxamide in the system. inosine monophosphate cyclohydrolase;IMP cyclohydrolase (EC 3.5.4.10), encoded by ACFER_RS06830 or ACFER_RS06510.
- 5-amino-1-(5-phospho-D-ribosyl)imidazole-4-carboxamide + FORMYL-THF-GLU-N <-> 5-formamido-1-(5-phospho-D-ribosyl)-imidazole-4-carboxamide + H4PteGlun in the system. phosphoribosylaminoimidazolecarboxamide formyltransferase;AICAR transformylase;aminoimidazole carboxamide ribonucleotide formyltransferase (EC 2.1.2.3), encoded by ACFER_RS06830 or ACFER_RS06510.
- 5-amino-1-(5-phospho-D-ribosyl)imidazole-4-carboxylate + 2 H+ <-> 5-amino-1-(5-phospho-beta-D-ribosyl)imidazole + CO2 in the system. phosphoribosylaminoimidazole carboxylase (EC 4.1.1.21), encoded by purE.
- ATP + L-aspartate + 5-amino-1-(5-phospho-D-ribosyl)imidazole-4-carboxylate -> ADP + 5'-phosphoribosyl-4-(N-succinocarboxamide)-5-aminoimidazole + H+ + phosphate in the system. phosphoribosylaminoimidazole-succinocarboxamide synthase;phosphoribosylamidoimidazole-succinocarboxamide synthetase (EC 6.3.2.6), encoded by ACFER_RS07555.
- 5'-phosphoribosyl-4-(N-succinocarboxamide)-5-aminoimidazole <-> 5-amino-1-(5-phospho-D-ribosyl)imidazole-4-carboxamide + fumarate in the system. adenylosuccinate lyase;SAICAR lyase;5'-phosphoribosyl-4-(N-succinocarboxamide)-5-aminoimidazole lyase (EC 4.3.2.2), encoded by purB.